Organism: Bos taurus
Category: Metabolite Pathway / Metabolic
Propagated by homology from SMP0017772

Description:
A triglyceride (TG, triacylglycerol, TAG, or triacylglyceride) is an ester derived from glycerol and three fatty acids. Triglycerides are the main constituents of body fat in humans and other animals, as well as vegetable fat. They are also present in the blood to enable the bidirectional transference of adipose fat and blood glucose from the liver, and are a major component of human skin oils. (Wikipedia) De novo biosynthesis of triglycerides is also known as the phosphatidic acid pathway, and it is mainly associated with the liver and adipose tissue. All membrane-localized enzymes are coloured dark green in the image. First, dihydroxyacetone phosphate (or glycerone phosphate) from glycolysis is used by the cytosolic enzyme glycerol-3-phosphate dehydrogenase [NAD(+)] to synthesize sn-glycerol 3-phosphate. Second, the mitochondrial outer membrane enzyme glycerol-3-phosphate acyltransferase esterifies an acyl-group to the sn-1 position of sn-glycerol 3-phosphate to form 1-acyl-sn-glycerol 3-phosphate (lysophosphatidic acid or LPA). The next three steps are localized to the endoplasmic reticulum membrane. The enzyme 1-acyl-sn-glycerol-3-phosphate acyltransferase converts LPA into phosphatidic acid (1,2-diacyl-sn-glycerol 3-phosphate) by esterifying an acyl-group to the sn-2 position of the glycerol backbone. Next, magnesium-dependent phosphatidate phosphatase catalyzes the conversion of phosphatidic acid into diacylglycerol. Last, the enzyme diacylglycerol O-acyltransferase synthesizes triacylglycerol from diacylglycerol and a fatty acyl-CoA.

Reactions among these elements:
1. Dihydroxyacetone phosphate + NADH => Glycerol 3-phosphate + NAD; enzyme: Glycerol-3-phosphate dehydrogenase [NAD(+)], cytoplasmic (GPD1)
2. LysoPA(16:0/0:0) + Myristoleoyl-CoA => Coenzyme A + PA(16:0/14:1(9Z)); enzyme: 1-Acyl-sn-glycerol-3-phosphate acyltransferase
3. PA(16:0/14:1(9Z)) + Water => DG(16:0/14:1(9Z)/0:0) + Phosphate; enzyme: Phosphatidate phosphatase
4. DG(16:0/14:1(9Z)/0:0) + Oleoyl-CoA => TG(16:0/14:1(9Z)/18:1(9Z)) + Coenzyme A; enzyme: Diacylglycerol O-acyltransferase

Proteins:
Glycerol-3-phosphate dehydrogenase [NAD(+)], cytoplasmic (GPD1, Q5EA88)

Metabolites:
Coenzyme A; DG(16:0/14:1(9Z)/0:0); Dihydroxyacetone phosphate; Glycerol 3-phosphate; Hydrogen Ion; LysoPA(16:0/0:0); Myristoleoyl-CoA; NAD; NADH; Oleoyl-CoA; PA(16:0/14:1(9Z)); Phosphate; TG(16:0/14:1(9Z)/18:1(9Z)); Water

References:
PMID 16305752, PMID 16276094, PMID 11860120, PMID 19393038, PMID 11827942, PMID 12077321

Pathway: De Novo Triacylglycerol Biosynthesis TG(16:0/14:1(9Z)/18:1(9Z)) (SMP0151897)